Peptide metabolism in Bacteroidales nov ERR2221200
Subsystem of AGORA2 Bacteroidales nov ERR2221200, a genome-scale metabolic model of Bacteroidales nov ERR2221200, version 2.01. It holds 18 reactions and 2 genes.

1. Hydrolysis of L-alanyl-L-aspartate, EC 3.4.11.23
   L-alanyl-L-aspartate + Water <-> L-alanine + L-aspartate  (cytosol)
   Genes: ERR2221200.contigs.RAST.CDS.408 or ERR2221200.contigs.RAST.CDS.2723

2. Hydrolysis of L-alanyl-L-glutamine, EC 3.4.11.23
   L-alanyl-L-glutamine + Water <-> L-alanine + L-glutamine  (cytosol)
   Genes: ERR2221200.contigs.RAST.CDS.408 or ERR2221200.contigs.RAST.CDS.2723

3. Hydrolysis of L-alanyl-L-glutamate, EC 3.4.11.23
   L-alanyl-L-glutamate + Water <-> L-alanine + L-glutamate  (cytosol)
   Genes: ERR2221200.contigs.RAST.CDS.408 or ERR2221200.contigs.RAST.CDS.2723

4. Hydrolysis of L-alanylglycine, EC 3.4.11.23
   L-alanylglycine + Water <-> L-alanine + Glycine  (cytosol)
   Genes: ERR2221200.contigs.RAST.CDS.408 or ERR2221200.contigs.RAST.CDS.2723

5. Hydrolysis of L-alanyl-L-histidine, EC 3.4.11.23
   L-alanyl-L-histidine + Water <-> L-alanine + L-histidine  (cytosol)
   Genes: ERR2221200.contigs.RAST.CDS.408 or ERR2221200.contigs.RAST.CDS.2723

6. Hydrolysis of L-alanyl-L-leucine, EC 3.4.11.23
   L-alanyl-L-leucine + Water <-> L-alanine + L-leucine  (cytosol)
   Genes: ERR2221200.contigs.RAST.CDS.408 or ERR2221200.contigs.RAST.CDS.2723

7. Hydrolysis of L-alanyl-L-threonine, EC 3.4.11.23
   L-alanyl-L-threonine + Water <-> L-alanine + L-threonine  (cytosol)
   Genes: ERR2221200.contigs.RAST.CDS.408 or ERR2221200.contigs.RAST.CDS.2723

8. Hydrolysis of L-methionyl-L-alanine, EC 3.4.11.23
   Water + L-methionyl-L-alanine <-> L-alanine + L-methionine  (cytosol)
   Genes: ERR2221200.contigs.RAST.CDS.408 or ERR2221200.contigs.RAST.CDS.2723

9. Hydrolysis of Glycyl-L-methionine, EC 3.4.11.23
   Glycyl-L-methionine + Water <-> Glycine + L-methionine  (cytosol)
   Genes: ERR2221200.contigs.RAST.CDS.408 or ERR2221200.contigs.RAST.CDS.2723

10. Hydrolysis of Glycyl-L-asparagine, EC 3.4.11.23
   Glycyl-L-asparagine + Water <-> L-asparagine + Glycine  (cytosol)
   Genes: ERR2221200.contigs.RAST.CDS.408 or ERR2221200.contigs.RAST.CDS.2723

11. Hydrolysis of Glycyl-L-aspartate, EC 3.4.11.23
   Glycyl-L-aspartate + Water <-> L-aspartate + Glycine  (cytosol)
   Genes: ERR2221200.contigs.RAST.CDS.408 or ERR2221200.contigs.RAST.CDS.2723

12. Hydrolysis of Glycyl-L-glutamine, EC 3.4.11.23
   Glycyl-L-glutamine + Water <-> L-glutamine + Glycine  (cytosol)
   Genes: ERR2221200.contigs.RAST.CDS.408 or ERR2221200.contigs.RAST.CDS.2723

13. Hydrolysis of Glycyl-L-glutamate, EC 3.4.11.23
   Glycyl-L-glutamate + Water <-> L-glutamate + Glycine  (cytosol)
   Genes: ERR2221200.contigs.RAST.CDS.408 or ERR2221200.contigs.RAST.CDS.2723

14. Hydrolysis of Glycylleucine, EC 3.4.11.2
   Glycylleucine + Water <-> Glycine + L-leucine  (cytosol)
   Genes: ERR2221200.contigs.RAST.CDS.408 or ERR2221200.contigs.RAST.CDS.2723

15. Hydrolysis of Glycylphenylalanine, EC 3.4.11.2
   Glycylphenylalanine + Water <-> Glycine + L-phenylalanine  (cytosol)
   Genes: ERR2221200.contigs.RAST.CDS.408 or ERR2221200.contigs.RAST.CDS.2723

16. Hydrolysis of Prolylglycine, EC 3.4.13.18
   Glycylproline + Water <-> Glycine + L-proline  (cytosol)
   Genes: ERR2221200.contigs.RAST.CDS.408 or ERR2221200.contigs.RAST.CDS.2723

17. Hydrolysis of Glycyl-L-tyrosine, EC 3.4.11.23
   Glycyl-L-tyrosine + Water <-> Glycine + L-tyrosine  (cytosol)
   Genes: ERR2221200.contigs.RAST.CDS.408 or ERR2221200.contigs.RAST.CDS.2723

18. Gly-Cys aminopeptidase
   Gly-Cys + Water -> L-cysteine + Glycine  (cytosol)
   Genes: ERR2221200.contigs.RAST.CDS.408 or ERR2221200.contigs.RAST.CDS.2723